One subsystem of blankName (saracardoso/Metabolic_Models), a genome-scale metabolic model of Homo sapiens: 33 reactions and 47 genes.

reaction | equation | compartment | EC | gene rule | PMID
MAR01568 | acetaldehyde + H2O + NAD+ -> acetate + 2 H+ + NADH | cytosol | 1.2.1.4, 1.2.1.5 | ALDH3B1 or ALDH3A1 or ALDH3B2 or ALDH1A3 | 11790142, 2060039, 2549038, 4387261, 8155713, 8328987 Closed in the default model.
MAR04087 | malate + NAD+ -> CO2 + NADH + pyruvate | mitochondria | 1.1.1.38, 1.1.1.39 | ME2 or ME3 | 15989682, 16171388, 4407365, 4778267, 7757881, 8106447 Closed in the default model.
MAR04143 | ATP + HCO3- + pyruvate -> ADP + H+ + OAA + Pi | mitochondria | 6.4.1.1 | PC | 12437512, 7918683 Closed in the default model.
MAR04103 | GTP + OAA -> CO2 + GDP + PEP | mitochondria | 4.1.1.32 | PCK2 | 11851336, 14505680, 728402, 8325643, 8645161 Closed in the default model.
MAR04280 | H+ + NADH + pyruvate <-> L-lactate + NAD+ | mitochondria | 1.1.1.27 | LDHB or LDHA or UEVLD or LDHC or LDHAL6A or LDHAL6B | 12042361, 17045662, 7449128, 9927705, 18253497
MAR04089 | malate + NADP+ -> CO2 + NADPH + pyruvate | cytosol | 1.1.1.38, 1.1.1.40 | RWDD2A or ME1 | 15989682, 16171388, 1935931, 4407365, 4778267, 7757881, 8106447 Closed in the default model.
MAR08512 | D-lactate + NAD+ <-> H+ + NADH + pyruvate | cytosol | 1.1.2.4 | LDHD | -
MAR04091 | malate + NADP+ -> CO2 + NADPH + pyruvate | mitochondria | 1.1.1.38, 1.1.1.40 | ME2 or ME3 | 15989682, 16171388, 1935931, 4407365, 4778267, 7757881, 8106447 Closed in the default model.
MAR04093 | acetyl-CoA + H2O -> acetate + CoA + H+ | cytosol | 3.1.2.1 | ACOT12 | 11322891, 12545200, 16951743, 34392, 6151837, 7696329 Closed in the default model.
MAR04095 | acetyl-CoA + H2O -> acetate + CoA + H+ | mitochondria | 3.1.2.1 | ACOT12 | 11322891, 12545200, 16951743, 34392, 6151837, 7696329 Closed in the default model.
MAR04101 | GTP + OAA -> CO2 + GDP + PEP | cytosol | 4.1.1.32 | PCK1 | 11851336, 14505680, 728402, 8325643, 8645161 Closed in the default model.
MAR04193 | CDP + H+ + PEP -> CTP + pyruvate | cytosol | 2.7.1.40 | PKM or PKLR | 1009117, 7154942
MAR08498 | acetone + H+ + NADPH + O2 -> H2O + hydroxyacetone + NADP+ | cytosol | - | CYP2E1 | - Closed in the default model.
MAR08499 | H+ + hydroxyacetone + NADPH + O2 -> 2 H2O + methylglyoxal + NADP+ | cytosol | - | CYP2E1 | - Closed in the default model.
MAR03853 | GSH + methylglyoxal -> (R)-S-lactoylglutathione | cytosol | 4.4.1.5 | GLO1 or GLOD4 | -
MAR03857 | (R)-S-lactoylglutathione + H2O -> D-lactate + GSH + H+ | cytosol | 3.1.2.6 | HAGH or HAGHL | - Closed in the default model.
MAR03859 | D-lactate [cytosol] + 2 ferricytochrome C [mitochondria] -> 2 ferrocytochrome C [mitochondria] + 2 H+ [cytosol] + pyruvate [cytosol] | several | 1.1.2.4 | LDHD or CYB5D1 | - Closed in the default model.
MAR08502 | (R)-S-lactoylglutathione + H+ + NADH -> D-lactaldehyde + GSH + NAD+ | cytosol | 1.1.1.1 | ADHFE1 or ADH6 or ADH1A or ADH7 or ADH1B or ADH5 or ADH4 or ADH1C | - Closed in the default model.
MAR08504 | D-lactaldehyde + H2O + NAD+ -> D-lactate + 2 H+ + NADH | cytosol | 1.2.1.3 | ALDH3A2 or ALDH2 or ALDH1B1 or ALDH9A1 or ALDH7A1 | - Closed in the default model.
MAR08509 | D-lactaldehyde + H+ + NADPH -> NADP+ + propane-1,2-diol | cytosol | 1.1.1.21, 1.1.1.2 | AKR7A2 or AKR1B1 or AKR1A1 | - Closed in the default model.
MAR08507 | NAD+ + propane-1,2-diol -> D-lactaldehyde + H+ + NADH | cytosol | - | ADHFE1 or ADH6 or PTGR3 or ADH1A or ADH7 or ADH1B or ADH5 or ADH4 or ADH1C | - Closed in the default model.
MAR08508 | NAD+ + propane-1,2-diol -> H+ + lactaldehyde + NADH | cytosol | - | ADHFE1 or ADH6 or PTGR3 or ADH1A or ADH7 or ADH1B or ADH5 or ADH4 or ADH1C | - Closed in the default model.
MAR03855 | H+ + lactaldehyde + NADPH -> NADP+ + propane-1,2-diol | cytosol | 1.1.1.21 | AKR1B1 or AKR1B10 | -
MAR08503 | H2O + lactaldehyde + NAD+ -> 2 H+ + L-lactate + NADH | cytosol | 1.2.1.4, 1.2.1.5 | ALDH3B1 or ALDH3A2 or ALDH3A1 or ALDH3B2 or ALDH9A1 or ALDH7A1 or ALDH1A3 | - Closed in the default model.
MAR08514 | 2 ferricytochrome C [mitochondria] + L-lactate [cytosol] -> 2 ferrocytochrome C [mitochondria] + 2 H+ [cytosol] + pyruvate [cytosol] | several | 1.1.2.4 | LDHD or CYB5D1 | - Closed in the default model.
MAR03854 | H+ + methylglyoxal + NADH -> lactaldehyde + NAD+ | cytosol | 1.1.1.21 | AKR1B1 or AKR1B10 | -
MAR08497 | H+ + methylglyoxal + NADPH -> hydroxyacetone + NADP+ | cytosol | 1.1.1.21, 1.1.1.2 | AKR7A2 or AKR1B1 or AKR1A1 | - Closed in the default model.
MAR08500 | H+ + hydroxyacetone + NADPH -> NADP+ + propane-1,2-diol | cytosol | 1.1.1.21, 1.1.1.2 | AKR7A2 or AKR1B1 or AKR1A1 | - Closed in the default model.
MAR08501 | H+ + methylglyoxal + NADPH -> D-lactaldehyde + NADP+ | cytosol | 1.1.1.79, 1.1.1.81 | GRHPR | - Closed in the default model.
MAR08506 | H2O + lactaldehyde + NAD+ -> 2 H+ + L-lactate + NADH | mitochondria | 1.2.1.3 | ALDH3A2 or ALDH2 or ALDH1B1 or ALDH9A1 or ALDH7A1 | - Closed in the default model.
MAR08511 | (R)-S-lactoylglutathione + H2O -> D-lactate + GSH + H+ | mitochondria | 3.1.2.6 | HAGH or HAGHL | -
MAR08516 | DHAP -> methylglyoxal + Pi | cytosol | - | AUH | -
MAR08517 | GAP -> methylglyoxal + Pi | cytosol | 4.2.3.3 | - | - Closed in the default model.

Genes: ALDH3B1, ALDH3A1, ALDH3B2, ALDH1A3, GLO1, GLOD4, AKR1B1, AKR1B10, HAGH, HAGHL, LDHD, CYB5D1, ME2, ME3, RWDD2A, ME1, ACOT12, PCK1, PCK2, PC, PKM, PKLR, AKR7A2, AKR1A1, CYP2E1, GRHPR, ADHFE1, ADH6, ADH1A, ADH7, ADH1B, ADH5, ADH4, ADH1C, ALDH3A2, ALDH9A1, ALDH7A1, ALDH2, ALDH1B1, PTGR3, AUH, LDHB, LDHA, UEVLD, LDHC, LDHAL6A, LDHAL6B

Subsystem: Pyruvate metabolism